1262777.0 (lanl/friendlyNets): Terpenoid backbone biosynthesis
Organism: Clostridium sp. CAG:167
13 reactions and 6 genes.
The model file names no subsystems; reactions are grouped by the subsystem or pathway that their identifiers have in BiGG, VMH, KEGG or MetaCyc, so a group may be only a fragment of its pathway.

1. 1-Deoxy-D-xylulose-5-phosphate isomeroreductase (rxn03958_c0), EC 1.1.1.267
   2-C-methyl-D-erythritol4-phosphate + NADP ⇌ 1-deoxy-D-xylulose5-phosphate + NADPH + H+  (cytosol)
   Genes: CCZ90998.1

2. CTP: 2-C-Methyl-D-erythritol 4-phosphate cytidylyltransferase (rxn03907_c0), EC 2.7.7.60
   CTP + 2-C-methyl-D-erythritol4-phosphate → PPi + 4--cytidine5-diphospho-2-C-methyl-D-erythritol  (cytosol)

3. ATP:4-(Cytidine 5'-diphospho)-2-C-methyl-D-erythritol 2-phosphotransferase (rxn03908_c0), EC 2.7.1.148
   4--cytidine5-diphospho-2-C-methyl-D-erythritol + ATP → ADP + H+ + 2-phospho-4--cytidine5-diphospho-2-C-methyl-D-erythritol  (cytosol)
   Genes: CCZ89989.1 or CCZ89990.1

4. 2-Phospho-4-(cytidine 5'-diphospho)-2-C-methyl-D-erythritol CMP-lyase (cyclizing) (rxn03910_c0), EC 4.6.1.12
   2-phospho-4--cytidine5-diphospho-2-C-methyl-D-erythritol ⇌ 2-C-methyl-D-erythritol2-4-cyclodiphosphate + CMP  (cytosol)
   Genes: CCZ90878.1

5. (E)-4-hydroxy-3-methylbut-2-en-1-yl-diphosphate:oxidized ferredoxinoxidoreductase (hydrating) (rxn14070_c0), EC 1.17.7.1
   2 H+ + 2-C-methyl-D-erythritol2-4-cyclodiphosphate + 2 Reducedferredoxin → H2O + 1-Hydroxy-2-methyl-2-butenyl 4-diphosphate + 2 Oxidizedferredoxin  (cytosol)

6. dimethyallyl diphosphate:NADP+ oxidoreductase (rxn04996_c0), EC 1.17.1.2
   1-Hydroxy-2-methyl-2-butenyl 4-diphosphate + NADPH + H+ → DMAPP + H2O + NADP  (cytosol)
   Genes: CCZ91717.1

7. Dimethylallyl-diphosphate:isopentenyl-diphosphate (rxn01213_c0), EC 2.5.1.1
   Isopentenyldiphosphate + DMAPP → PPi + H+ + Geranyldiphosphate  (cytosol)

8. Geranyl-diphosphate:isopentenyl-diphosphate geranyltrans-transferase (rxn01466_c0), EC 2.5.1.10
   Geranyldiphosphate + Isopentenyldiphosphate → PPi + H+ + Farnesyldiphosphate  (cytosol)
   Genes: CCZ91526.1

9. (2E,6E)-farnesyl-diphosphate:isopentenyl-diphosphate farnesyltranstransferase (adding 4 isopentenyl units) (rxn16108_c0), EC 2.5.1.30
   4 Isopentenyldiphosphate + Farnesyldiphosphate → 4 PPi + 4 H+ + all-trans-Heptaprenyl diphosphate  (cytosol)

10. 1-hydroxy-2-methyl-2-(E)-butenyl 4-diphosphate reductase (dmpp) (rxn08352_c0), EC 1.17.1.2
   NADH + H+ + 1-Hydroxy-2-methyl-2-butenyl 4-diphosphate → H2O + NAD + DMAPP  (cytosol)
   Genes: CCZ91717.1

11. isopentenyl-diphosphate:NAD+ oxidoreductase (rxn08756_c0), EC 1.17.1.2
   NADH + H+ + 1-Hydroxy-2-methyl-2-butenyl 4-diphosphate → H2O + NAD + Isopentenyldiphosphate  (cytosol)
   Genes: CCZ91717.1

12. (2E,6E)-farnesyl-diphosphate:isopentenyl-diphosphate cistransferase (adding 8 isopentenyl units) (rxn04308_c0), EC 2.5.1.31
   7 Isopentenyldiphosphate + trans,trans,cis-Geranylgeranyl diphosphate → 7 PPi + 7 H+ + Bactoprenyl diphosphate  (cytosol)

13. isopentenyl-diphosphate:NAD(P)+ oxidoreductase (rxn04113_c0), EC 1.17.1.2
   NADPH + H+ + 1-Hydroxy-2-methyl-2-butenyl 4-diphosphate → H2O + NADP + Isopentenyldiphosphate  (cytosol)
   Genes: CCZ91717.1

Genes: CCZ91717.1, CCZ90998.1, CCZ90878.1, CCZ89989.1, CCZ89990.1, CCZ91526.1